Cardiolipin Biosynthesis CL(13:0/18:0/i-24:0/a-25:0) (SMP0195593)

Organism: Homo sapiens
Category: Metabolite Pathway / Metabolic

Summary
Cardiolipin (CL) is an important component of the inner mitochondrial membrane where it constitutes about 20% of the total lipid composition. It is essential for the optimal function of numerous enzymes that are involved in mitochondrial energy metabolism (Wikipedia). Cardiolipin biosynthesis occurs mainly in the mitochondria, but there also exists an alternative synthesis route for CDP-diacylglycerol that takes place in the endoplasmic reticulum. This second route may supplement this pathway. All membrane-localized enzymes are coloured dark green in the image. First, dihydroxyacetone phosphate (or glycerone phosphate) from glycolysis is used by the cytosolic enzyme glycerol-3-phosphate dehydrogenase [NAD(+)] to synthesize sn-glycerol 3-phosphate. Second, the mitochondrial outer membrane enzyme glycerol-3-phosphate acyltransferase esterifies an acyl-group to the sn-1 position of sn-glycerol 3-phosphate to form 1-acyl-sn-glycerol 3-phosphate (lysophosphatidic acid or LPA). Third, the enzyme 1-acyl-sn-glycerol-3-phosphate acyltransferase converts LPA into phosphatidic acid (PA or 1,2-diacyl-sn-glycerol 3-phosphate) by esterifying an acyl-group to the sn-2 position of the glycerol backbone. PA is then transferred to the inner mitochondrial membrane to continue cardiolipin synthesis. Fourth, magnesium-dependent phosphatidate cytidylyltransferase catalyzes the conversion of PA into CDP-diacylglycerol. Fifth, CDP-diacylglycerol--glycerol-3-phosphate 3-phosphatidyltransferase synthesizes phosphatidylglycerophosphate (PGP). Sixth, phosphatidylglycerophosphatase and protein-tyrosine phosphatase dephosphorylates PGP to form phosphatidylglycerol (PG). Last, cardiolipin synthase catalyzes the synthesis of cardiolipin by transferring a phosphatidyl group from a second CDP-diacylglycerol to PG. It requires a divalent metal cation cofactor.

Reactions among these elements
1. Dihydroxyacetone phosphate + NADH => Glycerol 3-phosphate + NAD; catalysed by Glycerol-3-phosphate dehydrogenase [NAD(+)], cytoplasmic (GPD1)

Proteins
Glycerol-3-phosphate dehydrogenase [NAD(+)], cytoplasmic (GPD1, P21695); 1-Acyl-sn-glycerol-3-phosphate acyltransferase epsilon (AGPAT5, Q9NUQ2); Phosphatidate cytidylyltransferase 2 (CDS2, O95674); CDP-diacylglycerol--glycerol-3-phosphate 3-phosphatidyltransferase, mitochondrial (PGS1, Q32NB8); Phosphatidylglycerophosphatase and protein-tyrosine phosphatase 1 (PTPMT1, Q8WUK0); Cardiolipin synthase (CRLS1, Q9UJA2); Glycerol-3-phosphate acyltransferase

Genes in the diagram
GPAM

Metabolites
CDP-DG(i-24:0/a-25:0); Coenzyme A; Cytidine monophosphate; Cytidine triphosphate; Dihydroxyacetone phosphate; Glycerol 3-phosphate; Hydrogen Ion; NAD; NADH; PG(16:0/16:0); Phosphate; Pyrophosphate; Stearoyl-CoA; Tridecanoyl-CoA; Water

References
PMID 16678169, PMID 21173190, PMID 22409430, PMID 16460752, PMID 24549054, PMID 7772607, PMID 14702039, PMID 17974005